Exchange and demand reactions in Lactiplantibacillus plantarum
Subsystem of Lactobacillus plantarum strain L. plantarum A6 (Tjmoutinho/Lactobacillus), a genome-scale metabolic model of Lactiplantibacillus plantarum. It holds 100 reactions.

Boundary reactions, extracellular, both ways: H+; L-methionine R-oxide; Pb; Glycine; L-alanylglycine; ala-L-Thr-L; ala-L-glu-L; Salicin; Cd2+; GLUM; D-Fructose; Glycerol-3-phosphate; H2O; L-Glutamate; Na+; Cu2+; L-Arabinose; D-Mannitol; Cys-Gly; GLCN; NH3; Fe2+; Maltose; Glycerol; Gly-Met; Phosphate; L-Methionine; Choline sulfate; Zn2+; Choline; ala-L-asp-L; Sucrose; Dulcose; Gly-Phe; D-Serine; L-Serine; Xylose; D-Methionine; N-Acetyl-D-glucosamine; Butyro-betaine; Gly-Cys; Ursin; XAN; Gly-Gln; Allantoin; Riboflavin; Sorbitol; D-Alanine; Galactose; L-Malate; 2-Oxoglutarate; Cytosine; Mg; K+; D-Mannose; Thiamin; L-Lactate; L-Lysine; BET; Gly-Tyr; fe3; Mn2+; Co2+; ARSENOBETAINE; L-Methionine S-oxide; Hg2+; Ala-Leu; gly-asp-L; D-Glucose; TRHL; D-Ribose; HYXN; crotonobetaine; gly-pro-L; Gly-Leu; BIOT; O2; gly-glu-L; Ala-Gln; Uracil; L-Glutamine; met-L-ala-L; gly-asn-L; Ala-His; CELB; CO2; PAN; ocdca; Ca2+; Heme; Spermidine; Cl-; Lanosterol; L-Valine; Sulfate; Nicotinamide ribonucleotide; Folate; Menaquinone 7; L-Isoleucine.
Boundary reactions, cytosol, both ways: Biomass.